One subsystem of Path2Models BMID000000140532, a genome-scale metabolic model of Beijerinckia indica subsp. indica (strain ATCC 9039 / DSM 1715 / NCIB 8712): 10 reactions and 9 genes.
The model assigns no subsystems; reactions are grouped by the KEGG pathway of their KEGG reaction, so a group may be only a fragment of its pathway. Arrows are two-way because the pipeline did not curate directions.

- alpha-D-glucose 6-phosphate(2-) <=> alpha-D-glucose 1-phosphate(2-) in the intracellular. alpha-D-Glucose 1-phosphate 1,6-phosphomutase (EC 5.4.2.10, 5.4.2.2, 5.4.2.5, 5.4.2.6, 5.4.2.8), encoded by Bind_3580. KEGG R00959.
- H(+) + diphosphate(3-) + UDP-D-glucose(2-) <=> H(+) + UTP (3-) + alpha-D-glucose 1-phosphate(2-) in the intracellular. UTP:alpha-D-glucose-1-phosphate uridylyltransferase (EC 2.7.7.9), encoded by Bind_0435. KEGG R00289.
- H(+) + alpha-D-glucose 6-phosphate(2-) + ADP <=> ATP + alpha-D-glucose in the intracellular. ATP:alpha-D-glucose 6-phosphotransferase (EC 2.7.1.1, 2.7.1.2), encoded by Bind_2915 or Bind_3293. KEGG R01786.
- H2O + alpha-D-glucose 6-phosphate(2-) <=> phosphate + alpha-D-glucose in the intracellular. alpha-D-Glucose 6-phosphate phosphohydrolase (EC 3.1.3.9), encoded by Bind_2915 or Bind_3293. KEGG R01788.
- D-tagatose 1,6-bisphosphate <=> D-glyceraldehyde 3-phosphate + glycerone phosphate in the intracellular. D-tagatose 1,6-bisphosphate D-glyceraldehyde-3-phosphate-lyase (glycerone-phosphate-forming) (EC 4.1.2.40), encoded by Bind_2483. KEGG R01069.
- pyruvate + D-glyceraldehyde 3-phosphate <=> 6-phosphonato-2-dehydro-3-deoxy-D-galactate(3-) in the intracellular. 2-dehydro-3-deoxy-D-galactonate-6-phosphate D-glyceraldehyde-3-phosphate-lyase (pyruvate-forming) (EC 4.1.2.21), encoded by Bind_2871. KEGG R01064.
- H(+) + ADP + 6-phosphonato-2-dehydro-3-deoxy-D-galactate(3-) <=> 2-dehydro-3-deoxy-D-galactonate + ATP in the intracellular. ATP:2-dehydro-3-deoxy-galactonokinase (EC 2.7.1.58), encoded by Bind_2872. KEGG R03387.
- UDP-D-glucose(2-) <=> UDP-alpha-D-galactose in the intracellular. UDP-glucose 4-epimerase (EC 5.1.3.2), encoded by Bind_1866. KEGG R00291.
- H(+) + NADH(2-) + D-galactono-1,4-lactone <=> NAD(+) + D-galactopyranose in the intracellular. D-Galactose:NAD+ 1-oxidoreductase (EC 1.1.1.48), encoded by Bind_3077. KEGG R01094.
- H(+) + D-galactono-1,4-lactone + NADPH <=> NADP(+) + D-galactopyranose in the intracellular. D-Galactose:NADP+ 1-oxidoreductase (EC 1.1.1.120, 1.1.1.48), encoded by Bind_3077. KEGG R01097.

Subsystem: Galactose metabolism